Polyprenyl Metabolism in an organism or community that the file does not name
Subsystem of SRR9206123.asm1 (Gibbons-Lab/2021_microbiome_course_data), a genome-scale metabolic model of an organism or community that the file does not name. It holds 8 reactions and 4 genes.
The model file names no subsystems; reactions are grouped by the subsystem or pathway that their identifiers have in BiGG, VMH, KEGG or MetaCyc, so a group may be only a fragment of its pathway.

- 2-C-methyl-D-erythritol 2,4-cyclodiphosphate + 2 Reduced ferredoxin → 2 Oxidized ferredoxin + H2O + Hmbpp c in the cytosol. HMEDS, encoded by k141_46_126.
- 2 H+ + Hmbpp c + Nicotinamide adenine dinucleotide - reduced → H2O + Isopentenyl diphosphate + Nicotinamide adenine dinucleotide in the cytosol. HMEDR, encoded by k141_46_42.
- Farnesyl diphosphate + 7 Isopentenyl diphosphate → (E,E,E,E,E,E,E,Z,Z) Decaprenyl diphosphate + 7 Diphosphate in the cytosol. DCPDPS, no gene assigned.
- (E,E,E,E,E,E,E,Z,Z) Decaprenyl diphosphate + Isopentenyl diphosphate + H+ → Diphosphate + Undecaprenyl diphosphate in the cytosol. UDPDPS2, encoded by k141_37_46.
- Farnesyl diphosphate + 7 Isopentenyl diphosphate → All trans Decaprenyl diphosphate + 7 Diphosphate in the cytosol. Decaprenyl synthase (EC 2.5.1.91), encoded by k141_37_46 or k141_45_297.
- All trans Decaprenyl diphosphate + Isopentenyl diphosphate + H+ → Diphosphate + Undecaprenyl diphosphate in the cytosol. Undecaprenyl-diphosphate synthase, encoded by k141_37_46.
- Geranylgeranyl diphosphate + 7 Isopentenyl diphosphate + H+ → 7 Diphosphate + Undecaprenyl diphosphate in the cytosol. IPDPUDCT, encoded by k141_37_46.
- 2-C-methyl-D-erythritol 2,4-cyclodiphosphate + H+ → 1-hydroxy-2-methyl-2-(E)-butenyl 4-diphosphate + H2O in the cytosol. 2C-methyl-D-erythritol 2,4 cyclodiphosphate dehydratase, encoded by k141_46_126.

Genes: k141_37_46, k141_45_297, k141_46_42, k141_46_126